Triacylglycerol Degradation TG(22:1(13Z)/20:1(11Z)/18:3(6Z,9Z,12Z)) (SMP0014154, PW015018)

Organism: Arabidopsis thaliana
Category: Metabolite Pathway / Metabolic

Summary
In higher plants, the primary seed storage reserve is triacylglycerol rather than carbohydrates. Thus, triacylglycerol degradation is an important pathway from which plants obtain energy for growth. First, triacylglycerol lipase, an enzyme localized to the oil body (storage vacuole) membrane, catalyzes the conversion of a triglyceride into a 1,2-diglyceride. Second, the predicted enzyme diglyceride lipase (coloured orange in the image) is theorized to catalyze the conversion of a 1,2-diglyceride iinto a 2-acylglycerol. Third, a 2-acylglycerol is spontaneously converted into a 1-monoglyceride. Fourth, acylhydrolase catalyzes the conversion of a 1-monoglyceride into glycerol. Fifth, glycerol kinase catalyzes the conversion of glycerol into glycerol 3-phosphate. Sixth, glycerol-3-phosphate dehydrogenase (coloured dark green in the image), localized to the mitochondrial inner membrane, catalyzes the conversion of glycerol 3-phosphate into glycerone phosphate.

Steps
1. Water + TG(22:1(13Z)/20:1(11Z)/18:3(6Z,9Z,12Z)) => Gamma-Linolenic acid + DG(22:1(13Z)/20:1(11Z)/0:0) + Hydrogen Ion; enzyme: triacylglycerol lipase (SDP1); EC 3.1.1.3
2. Water + DG(22:1(13Z)/20:1(11Z)/0:0) => Hydrogen Ion + Erucic acid + MG(0:0/20:1(11Z)/0:0); enzyme: diglyceride lipase (?); EC 3.1.1.34/3.1.1.79
3. MG(0:0/20:1(11Z)/0:0) => MG(20:1(11Z)/0:0/0:0); spontaneous
4. Water + MG(20:1(11Z)/0:0/0:0) => Glycerol + Hydrogen Ion + 11Z-Eicosenoic acid; enzyme: acylhydrolase (DSEL); EC 3.1.1.23
5. Glycerol + Adenosine triphosphate <=> Adenosine diphosphate + Hydrogen Ion + Glycerol 3-phosphate; enzyme: glycerol kinase (NHO1); EC 2.7.1.30
6. Transport: Glycerol 3-phosphate [Cytosol] => Glycerol 3-phosphate [Mitochondrial Inner Membrane]; transporter: glycerol 3-phosphate transporter (?)
7. Glycerol 3-phosphate + an electron-transfer quinone => Glycerone phosphate + electron-transfer quinol; enzyme: glycerol-3-phosphate dehydrogenase (SDP6); EC 1.1.5.3

Linked pathways
diacylglycerol and triacylglycerol biosynthesis via TG(22:1(13Z)/20:1(11Z)/18:3(6Z,9Z,12Z))

Proteins
glycerol kinase (NHO1, Q9M8L4); acylhydrolase (DSEL, O49523); glycerol 3-phosphate transporter (?, Z0Z000); glycerol-3-phosphate dehydrogenase (SDP6, Q9SS48); diglyceride lipase (?, Z0Z000); triacylglycerol lipase (SDP1, Q9LZA6)

Metabolites
11Z-Eicosenoic acid; Adenosine diphosphate; Adenosine triphosphate; DG(22:1(13Z)/20:1(11Z)/0:0); Erucic acid; Gamma-Linolenic acid; Glycerol; Glycerol 3-phosphate; Glycerone phosphate; Hydrogen Ion; MG(0:0/20:1(11Z)/0:0); MG(20:1(11Z)/0:0/0:0); TG(22:1(13Z)/20:1(11Z)/18:3(6Z,9Z,12Z)); Water; an electron-transfer quinone; electron-transfer quinol

References
PMID 22303259, PMID 21477884, PMID 14756771, PMID 12586344, PMID 11130712, PMID 27862469, PMID 11130713